One subsystem of Path2Models BMID000000141544, a genome-scale metabolic model of Enterobacter sp. (strain 638): 25 reactions and 11 genes.
The model assigns no subsystems; reactions are grouped by the KEGG pathway of their KEGG reaction, so a group may be only a fragment of its pathway. Arrows are two-way because the pipeline did not curate directions.

- CoA + 3-oxohexanoyl-CoA <-> acetyl-CoA(4-) + butanoyl-CoA in the intracellular. butanoyl-CoA:acetyl-CoA C-butanoyltransferase (EC 2.3.1.155, 2.3.1.16, 2.3.1.9), encoded by Ent638_3299 or Ent638_2882 or Ent638_3950.
- CoA + 3-oxooctanoyl-CoA <-> acetyl-CoA(4-) + hexanoyl-CoA in the intracellular. Hexanoyl-CoA:acetyl-CoA C-acyltransferase (EC 2.3.1.155, 2.3.1.16, 2.3.1.9), encoded by Ent638_2882 or Ent638_3950.
- CoA + 3-oxodecanoyl-CoA <-> acetyl-CoA(4-) + octanoyl-CoA(4-) in the intracellular. Octanoyl-CoA:acetyl-CoA C-acyltransferase (EC 2.3.1.155, 2.3.1.16, 2.3.1.9), encoded by Ent638_2882 or Ent638_3950.
- CoA + 3-oxolauroyl-CoA <-> acetyl-CoA(4-) + decanoyl-CoA in the intracellular. Decanoyl-CoA:acetyl-CoA C-acyltransferase (EC 2.3.1.155, 2.3.1.16, 2.3.1.9), encoded by Ent638_2882 or Ent638_3950.
- CoA + 3-oxotetradecanoyl-CoA <-> acetyl-CoA(4-) + lauroyl-CoA(4-) in the intracellular. Lauroyl-CoA:acetyl-CoA C-acyltransferase (EC 2.3.1.155, 2.3.1.16, 2.3.1.9), encoded by Ent638_2882 or Ent638_3950.
- CoA + 3-oxopalmitoyl-CoA(4-) <-> acetyl-CoA(4-) + myristoyl-CoA(4-) in the intracellular. myristoyl-CoA:acetylCoA C-myristoyltransferase (EC 2.3.1.155, 2.3.1.16, 2.3.1.9), encoded by Ent638_2882 or Ent638_3950.
- H(+) + NADPH + trans-tetradec-2-enoyl-CoA <-> myristoyl-CoA(4-) + NADP(+) in the intracellular. trans-Tetradec-2-enoyl-CoA reductase (EC 1.3.1.38, 1.3.1.8), encoded by Ent638_0758.
- H(+) + (E)-hexadec-2-enoyl-CoA + NADPH <-> NADP(+) + palmitoyl-CoA in the intracellular. hexadecanoyl-CoA:NADP+ trans-2-oxidoreductase (EC 1.3.1.38, 1.3.1.8), encoded by Ent638_0758.
- H(+) + NADPH + trans-dodec-2-enoyl-CoA(4-) <-> lauroyl-CoA(4-) + NADP(+) in the intracellular. trans-Dodec-2-enoyl-CoA reductase (EC 1.3.1.38, 1.3.1.8), encoded by Ent638_0758.
- H(+) + trans-dec-2-enoyl-CoA + NADPH <-> decanoyl-CoA + NADP(+) in the intracellular. trans-Dec-2-enoyl-CoA reductase (EC 1.3.1.38, 1.3.1.8), encoded by Ent638_0758.
- H(+) + NADPH + trans-oct-2-enoyl-CoA <-> octanoyl-CoA(4-) + NADP(+) in the intracellular. trans-Oct-2-enoyl-CoA reductase (EC 1.3.1.38, 1.3.1.8), encoded by Ent638_0758.
- H(+) + NADPH + trans-hex-2-enoyl-CoA <-> NADP(+) + hexanoyl-CoA in the intracellular. trans-Hex-2-enoyl-CoA reductase (EC 1.3.1.38, 1.3.1.8), encoded by Ent638_0758.
- H2O + palmitoyl-CoA <-> H(+) + palmitate + CoA in the intracellular. Palmitoyl-CoA hydrolase (EC 3.1.2.2, 3.1.2.22), encoded by Ent638_2286 or Ent638_0920 or Ent638_0968 or Ent638_2375.
- H(+) + NADH(2-) + 3-oxohexanoyl-CoA <-> (S)-3-hydroxyhexanoyl-CoA + NAD(+) in the intracellular. (S)-hydroxyhexanoyl-CoA:NAD+ oxidoreductase (EC 1.1.1.211, 1.1.1.35), encoded by Ent638_2881 or Ent638_3949.
- H2O + trans-hex-2-enoyl-CoA <-> (S)-3-hydroxyhexanoyl-CoA in the intracellular. (S)-Hydroxyhexanoyl-CoA hydro-lyase (EC 4.2.1.-, 4.2.1.17, 4.2.1.74), encoded by Ent638_2881 or Ent638_3949.
- H(+) + NADH(2-) + 3-oxooctanoyl-CoA <-> (S)-3-hydroxyoctanoyl-CoA + NAD(+) in the intracellular. (S)-hydroxyoctanoyl-CoA:NAD+ oxidoreductase (EC 1.1.1.211, 1.1.1.35), encoded by Ent638_2881 or Ent638_3949.
- H2O + trans-oct-2-enoyl-CoA <-> (S)-3-hydroxyoctanoyl-CoA in the intracellular. (S)-Hydroxyoctanoyl-CoA hydro-lyase (EC 4.2.1.17, 4.2.1.74), encoded by Ent638_2881 or Ent638_3949.
- H(+) + NADH(2-) + 3-oxodecanoyl-CoA <-> (S)-3-hydroxydecanoyl-CoA + NAD(+) in the intracellular. (S)-hydroxydecanoyl-CoA:NAD+ oxidoreductase (EC 1.1.1.211, 1.1.1.35), encoded by Ent638_2881 or Ent638_3949.
- H2O + trans-dec-2-enoyl-CoA <-> (S)-3-hydroxydecanoyl-CoA in the intracellular. (S)-Hydroxydecanoyl-CoA hydro-lyase (EC 4.2.1.17, 4.2.1.74), encoded by Ent638_2881 or Ent638_3949 or MetaCyc_GJC8_383_MONOMER.
- H(+) + NADH(2-) + 3-oxolauroyl-CoA <-> (S)-3-hydroxylauroyl-CoA + NAD(+) in the intracellular. (S)-3-hydroxydodecanoyl-CoA:NAD+ oxidoreductase (EC 1.1.1.211, 1.1.1.35), encoded by Ent638_2881 or Ent638_3949.
- H2O + trans-dodec-2-enoyl-CoA(4-) <-> (S)-3-hydroxylauroyl-CoA in the intracellular. (S)-3-Hydroxydodecanoyl-CoA hydro-lyase (EC 4.2.1.17, 4.2.1.74), encoded by Ent638_2881 or Ent638_3949.
- H(+) + NADH(2-) + 3-oxotetradecanoyl-CoA <-> (S)-3-hydroxytetradecanoyl-CoA + NAD(+) in the intracellular. (S)-3-Hydroxytetradecanoyl-CoA:NAD+ oxidoreductase (EC 1.1.1.211, 1.1.1.35), encoded by Ent638_2881 or Ent638_3949.
- H2O + trans-tetradec-2-enoyl-CoA <-> (S)-3-hydroxytetradecanoyl-CoA in the intracellular. (S)-3-Hydroxytetradecanoyl-CoA hydro-lyase (EC 4.2.1.17, 4.2.1.74), encoded by Ent638_2881 or Ent638_3949.
- H(+) + NADH(2-) + 3-oxopalmitoyl-CoA(4-) <-> NAD(+) + (S)-3-hydroxypalmitoyl-CoA in the intracellular. (S)-3-Hydroxyhexadecanoyl-CoA:NAD+ oxidoreductase (EC 1.1.1.211, 1.1.1.35), encoded by Ent638_2881 or Ent638_3949.
- H2O + (E)-hexadec-2-enoyl-CoA <-> (S)-3-hydroxypalmitoyl-CoA in the intracellular. (S)-3-Hydroxyhexadecanoyl-CoA hydro-lyase (EC 4.2.1.17, 4.2.1.74), encoded by Ent638_2881 or Ent638_3949.

Genes: Ent638_3299, Ent638_2882, Ent638_3950, Ent638_2881, Ent638_3949, MetaCyc_GJC8_383_MONOMER, Ent638_2286, Ent638_0920, Ent638_0968, Ent638_2375, Ent638_0758

Subsystem: Fatty acid elongation